One subsystem of ST32113_grampos_2022gapclosed (jeremymchacon/comets_protocols), a genome-scale metabolic model of an organism or community that the file does not name: 4 reactions and 6 genes.
The model file names no subsystems; reactions are grouped by the subsystem or pathway that their identifiers have in BiGG, VMH, KEGG or MetaCyc, so a group may be only a fragment of its pathway.

1. Glycine C acetyltransferase  irreversible, EC 2.3.1.37
   L-2-Amino-3-oxobutanoate + Coenzyme A => Acetyl-CoA + Glycine  (cytosol)
   Genes: ST2845494348

2. HSDx, EC 1.1.1.3
   L-Homoserine + Nicotinamide adenine dinucleotide <=> L-Aspartate 4-semialdehyde + H+ + Nicotinamide adenine dinucleotide - reduced  (cytosol)
   Genes: ST2845492127

3. L-allo-Threonine Aldolase, EC 4.1.2.5
   L-Allo-threonine => Acetaldehyde + Glycine  (cytosol)
   Genes: G_ST2845493036 or ST2845494215 or ST2845494217 or ST2845494246

4. Threonine aldolase, EC 4.1.2.5
   L-Threonine => Acetaldehyde + Glycine  (cytosol)
   Genes: G_ST2845493036 or ST2845494215 or ST2845494217 or ST2845494246

Genes: ST2845494348, ST2845492127, G_ST2845493036, ST2845494215, ST2845494217, ST2845494246

Subsystem: Glycine, serine, alanine, and threonine metabolism